AGORA2 Haemophilus influenzae 86 028NP: Vitamin B12 metabolism
Organism: Haemophilus influenzae 86 028NP
8 reactions.
Reactions are grouped by the subsystem they have in other AGORA2 strains.

1. Cobinamide adenyltransferase, EC 2.5.1.17
   ATP + Cobinamide + H+ <-> Adenosyl cobinamide + triphosphate(5-)  (cytoplasm)
   MetaNetX MNXR81868

2. Adenosyl cobinamide kinase, EC 2.7.1.156
   Adenosyl cobinamide + ATP -> Adenosyl cobinamide phosphate + ADP + H+  (cytoplasm)
   MetaNetX MNXR81559

3. Adenosyl cobinamide phosphate guanyltransferase, EC 2.7.1.156
   Adenosyl cobinamide phosphate + GTP + H+ -> Adenosine-GDP-cobinamide + Diphosphate  (cytoplasm)
   MetaNetX MNXR356

4. Adenosylcobalamin 5-phosphate synthase, EC 3.1.3.73
   Adenosine-GDP-cobinamide + N1-(alpha-D-ribosyl)-5,6-dimethylbenzimidazole -> Adenosylcobalamin + GMP + H+  (cytoplasm)
   MetaNetX MNXR81563

5. alpha-ribazole 5-phosphate phosphatase, EC 3.1.3.-
   N1-(5-Phospho-alpha-D-ribosyl)-5,6-dimethylbenzimidazole + H2O -> phosphate + N1-(alpha-D-ribosyl)-5,6-dimethylbenzimidazole  (cytoplasm)
   MetaNetX MNXR4671

6. uroporphyrinogen methyltransferase, EC 2.1.1.107
   2 S-Adenosyl-L-methionine + Uroporphyrinogen III -> 2 S-Adenosyl-L-homocysteine + dihydrosirohydrochlorin + H+  (cytoplasm)
   MetaNetX MNXR5286

7. sirohydrochlorin dehydrogenase (NAD), EC 1.3.1.76, 2.1.1.107
   dihydrosirohydrochlorin + NAD+ -> H+ + NADH + sirohydrochlorin  (cytoplasm)
   MetaNetX MNXR69898

8. sirohydrochlorin ferrochelatase, EC 2.1.1.107, 1.3.1.76, 4.99.1.4
   Fe2+ + sirohydrochlorin -> 3 H+ + Siroheme  (cytoplasm)
   MetaNetX MNXR69900